AGORA2 Salmonella enterica subsp enterica serovar Enteritidis str 20037: Valine, leucine, and isoleucine metabolism
Organism: Salmonella enterica subsp enterica serovar Enteritidis str 20037
34 reactions and 40 genes.

- 2 isobutyryl-CoA(4-) + O2 → 2 2-Methylprop-2-enoyl-CoA + 2 H2O in the cytosol. acyl-CoA dehydrogenase (Isobutiryl-CoA) (EC 1.3.8.1), encoded by SE20037_RS47410.
- FAD + isobutyryl-CoA(4-) ⇌ 2-Methylprop-2-enoyl-CoA + FADH2 in the cytosol. 2-Methylpropanoyl-coa[c]:(acceptor) 2,3-oxidoreductase (EC 1.3.8.1, 1.3.8.7, 1.3.99.12), encoded by SE20037_RS34415.
- L-leucine ⇌ (3R)-beta-Leucine in the cytosol. (2S)-alpha-Leucine 2,3-aminomutase, encoded by SE20037_RS33540.
- (R)-2,3-Dihydroxy-3-methylbutanoate → 3-methyl-2-oxobutanoate + H2O in the cytosol. dihydroxy-acid dehydratase (2,3-dihydroxy-3-methylbutanoate) (EC 4.2.1.9), encoded by 696864.3.3806.peg or 696864.3.838.peg.
- 3-Carboxy-3-hydroxy-4-methylpentanoate + CoA + H+ ⇌ 3-methyl-2-oxobutanoate + Acetyl-CoA + H2O in the cytosol. 3-methyl-2-oxobutanoate synthase (EC 2.3.3.13, 4.1.3.12), encoded by 696864.3.1882.peg.
- 2-Oxoglutarate + L-valine ⇌ 3-methyl-2-oxobutanoate + L-glutamate in the cytosol. Valine Transaminase (EC 2.6.1.42, 2.6.1.6), encoded by 696864.3.839_18.peg.
- Pyruvate + L-valine ⇌ 3-methyl-2-oxobutanoate + L-alanine in the cytosol. Valine-pyruvate aminotransferase, reversible (EC 2.6.1.66), encoded by 696864.3.3675.peg.
- 2-Oxoglutarate + L-isoleucine ⇌ 3-methyl-2-oxopentanoate + L-glutamate in the cytosol. Isoleucine Transaminase (EC 2.6.1.42), encoded by 696864.3.839_18.peg.
- 3-methyl-2-oxopentanoate + CoA + NAD+ → 2-methylbutanoyl-CoA(4-) + CO2 + NADH in the cytosol. 2-oxoisovalerate dehydrogenase (acylating; 3-methyl-2-oxopentanoate) (EC 1.2.1.25), no gene assigned.
- 2-methylbutanoyl-CoA(4-) + FAD ⇌ 2-methylcrotonoyl-CoA(4-) + FADH2 in the cytosol. (S)-2-methylbutanoyl-coa[c]:acceptor 2,3-oxidoreductase (EC 1.3.8.1, 1.3.8.7, 1.3.99.12), encoded by SE20037_RS34415.
- 2 2-methylbutanoyl-CoA(4-) + O2 → 2 2-methylcrotonoyl-CoA(4-) + 2 H2O in the cytosol. (S)-2-methylbutanoyl-CoA:oxygen 2,3-oxidoreductase (EC 1.3.8.1), encoded by SE20037_RS47410.
- 2-Oxoglutarate + L-leucine ⇌ 4-methyl-2-oxopentanoate + L-glutamate in the cytosol. Leucine Transaminase (EC 2.6.1.42, 2.6.1.6, 2.6.1.67), encoded by 696864.3.839_18.peg.
- 4-methyl-2-oxopentanoate + CoA + NAD+ ⇌ CO2 + Isovaleryl-CoA + NADH in the cytosol. 2-oxoisovalerate dehydrogenase (acylating; 4-methyl-2-oxopentaoate) (EC 1.2.1.25), no gene assigned.
- 3-hydroxy-2-methylpropanoate + NAD+ → 2-methyl-3-oxopropanoate + H+ + NADH in the cytosol. 3 hydroxyisobutyrate dehydrogenase (EC 1.1.1.31), encoded by SE20037_RS41755 or SE20037_RS32340.
- D-erythro-3-Methylmalate + NAD+ → 2-Oxobutanoate + CO2 + NADH in the cytosol. (2R,3S)-3-methylmalate:NAD+ oxidoreductase, encoded by 696864.3.1881.peg.
- 2-Oxobutanoate + Hydroxy ethyl Thiamin diphosphate ⇌ (S)-2-Aceto-2-hydroxybutanoate + Thiamine diphosphate in the cytosol. (S)-2-Aceto-2-hydroxybutanoate pyruvate-lyase (carboxylating) (EC 2.2.1.6), encoded by 696864.3.1884_6.peg or 696864.3.1885_7.peg or 696864.3.3872_7.peg or 696864.3.3873_6.peg or 696864.3.840_7.peg or 696864.3.841_6.peg.
- (S)-2-Aceto-2-hydroxybutanoate ⇌ (R)-3-Hydroxy-3-methyl-2-oxopentanoate in the cytosol. (S)-2-Aceto-2-hydroxybutanoate isomerase (EC 1.1.1.86, 5.4.99.3), encoded by (SE20037_RS29270 or WP_000024943.1) or (WP_000024943.1 or SE20037_RS29270).
- (R)-2,3-Dihydroxy-3-methylpentanoate + NADP+ ⇌ (R)-3-Hydroxy-3-methyl-2-oxopentanoate + H+ + NADPH in the cytosol. (R)-2,3-Dihydroxy-3-methylpentanoate:NADP+ oxidoreductase (EC 1.1.1.86), encoded by (SE20037_RS29270 or WP_000024943.1) or (WP_000024943.1 or SE20037_RS29270).
- (S)-2-Aceto-2-hydroxybutanoate + H+ + NADPH ⇌ (R)-2,3-Dihydroxy-3-methylpentanoate + NADP+ in the cytosol. ketol-acid reductoisomerase (2-Acetolactate) (EC 1.1.1.86), encoded by 696864.3.833.peg.
- (R)-2,3-Dihydroxy-3-methylpentanoate → 3-methyl-2-oxopentanoate + H2O in the cytosol. Dihydroxy-acid dehydratase (2,3-dihydroxy-3-methylpentanoate) (EC 4.2.1.9), encoded by 696864.3.3806.peg or 696864.3.838.peg.
- H+ + Pyruvate + Thiamine diphosphate → CO2 + Hydroxy ethyl Thiamin diphosphate in the cytosol. pyruvatethiamin diphosphate acetaldehydetransferase (EC 2.2.1.6), encoded by SE20037_RS32445 or ((SE20037_RS34220 or SE20037_RS29305 or WP_001563086.1 or SE20037_RS43440) and (SE20037_RS29310 or SE20037_RS34215 or SE20037_RS43445)) or (SE20037_RS28515 or WP_000003851.1) or WP_000168439.1 or SE20037_RS32445.
- (S)-2-Acetolactate + Thiamine diphosphate ⇌ Hydroxy ethyl Thiamin diphosphate + Pyruvate in the cytosol. 2-Acetolactate pyruvate-lyase (carboxylating) (EC 2.2.1.6), encoded by 696864.3.1884_6.peg or 696864.3.1885_7.peg or 696864.3.3872_7.peg or 696864.3.3873_6.peg or 696864.3.840_7.peg or 696864.3.841_6.peg.
- H+ + 2 Pyruvate → (S)-2-Acetolactate + CO2 in the cytosol. acetolactate synthase (EC 2.2.1.6), encoded by WP_000168439.1.
- (S)-2-Acetolactate ⇌ 2-Oxo-3-hydroxyisovalerate in the cytosol. (S)-2-Acetolactate isomerase (EC 5.4.99.3, 1.1.1.86), encoded by 696864.3.833.peg.
- (R)-2,3-Dihydroxy-3-methylbutanoate + NADP+ ⇌ 2-Oxo-3-hydroxyisovalerate + H+ + NADPH in the cytosol. ketol-acid reductoisomerase (2,3-dihydroxy-3-methylbutanoate) (EC 1.1.1.86), encoded by 696864.3.833.peg.
- (R)-2,3-Dihydroxy-3-methylbutanoate + NADP+ ⇌ (S)-2-Acetolactate + H+ + NADPH in the cytosol. ketol-acid reductoisomerase (2,3-dihydroxy-3-methylbutanoate) (EC 1.1.1.86), encoded by 696864.3.833.peg.
- S-Acetyldihydrolipoamide + Thiamine diphosphate → Hydroxy ethyl Thiamin diphosphate + lipoamide in the cytosol. Lipoamide synthase (EC 1.2.4.1), encoded by WP_000003851.1 or SE20037_RS28515.
- 3-Carboxy-2-hydroxy-4-methylpentanoate + NAD+ ⇌ 3-Carboxy-4-methyl-2-oxopentanoate + H+ + NADH in the cytosol. 3-isopropylmalate dehydrogenase (EC 1.1.1.85), encoded by 696864.3.1881.peg.
- 3-Carboxy-4-methyl-2-oxopentanoate + H+ → 4-methyl-2-oxopentanoate + CO2 in the cytosol. 2-Oxo-4-methyl-3-carboxypentanoate decarboxylation (EC 1.1.1.85), no gene assigned.
- 3-Carboxy-2-hydroxy-4-methylpentanoate ⇌ 2-Isopropylmaleate + H2O in the cytosol. 3-isopropylmalate dehydratase (EC 4.2.1.33), encoded by 696864.3.1879_16.peg or 696864.3.1880_15.peg or 696864.3.4724_16.peg or 696864.3.4725_15.peg.
- 2-Isopropylmaleate + H2O ⇌ 3-Carboxy-3-hydroxy-4-methylpentanoate in the cytosol. 2-isopropylmalate hydratase (EC 4.2.1.33), encoded by 696864.3.1879_16.peg or 696864.3.1880_15.peg or 696864.3.4724_16.peg or 696864.3.4725_15.peg.
- 2-methylacetoacetyl-CoA(4-) + CoA → Acetyl-CoA + Propanoyl-CoA in the cytosol. 2-Methylacetyl-CoA thiolase (EC 2.3.1.16), encoded by WP_001248128.1 or SE20037_RS41750 or WP_000438783.1 or SE20037_RS32345.
- L-erythro-3-Methylmalyl-CoA ⇌ H2O + H+ + Mesaconyl-CoA in the cytosol. (2R,3S)-2-methylmalyl-CoA hydro-lyase (2-methylfumaryl-CoA-forming), encoded by SE20037_RS32340 or SE20037_RS41755.
- CoA + NAD+ + Propanal → H+ + NADH + Propanoyl-CoA in the cytosol. methylmalonate-semialdehyde dehydrogenase (propanol) (EC 1.2.1.27), encoded by SE20037_RS32610.